Fructose and mannose metabolism in Escherichia coli 0 1304
Subsystem of AGORA2 Escherichia coli 0 1304, a genome-scale metabolic model of Escherichia coli 0 1304, version 2.01. It holds 33 reactions and 58 genes.

- Glycitol + NADP+ <=> Aldose + H+ + NADPH in the cytosol. Alditol:NADP+ 1-oxidoreductase, encoded by WP_001186359.1.
- Glycitol + NAD+ <=> Aldose + H+ + NADH in the cytosol. Alditol:NAD+ 1-oxidoreductase, encoded by WP_001186359.1.
- NADP+ + D-glucitol <=> D-glucose + H+ + NADPH in the cytosol. alpha-D-Glucose:NADP+ 1-oxidoreductase, encoded by WP_001186359.1.
- D-glucose <=> D-Fructose in the cytosol. xylose isomerase (EC 5.3.1.5), encoded by (WP_001149589.1 or BD88_RS04150) or (BD88_RS01655 or WP_000789986.1). MetaNetX MNXR93649.
- beta-D-Fructose 2-phosphate + H2O <=> D-Fructose + H+ + phosphate in the cytosol. D-Fructose 2-phosphate phosphatase, encoded by WP_001302045.1.
- ATP + D-Fructose => ADP + D-Fructose 6-phosphate + H+ in the cytosol. Hexokinase (D-Fructose:ATP) (EC 2.7.1.1, 2.7.1.4), no gene assigned. KEGG R00867; MetaNetX MNXR100614.
- ADP + D-Fructose 6-phosphate <=> AMP + D-Fructose 1,6-bisphosphate + H+ in the cytosol. ADP:D-fructose-6-phosphate 1-phosphotransferase, encoded by BD88_RS02975 or WP_001300603.1 or WP_000621641.1.
- D-Mannitol 1-phosphate + NAD+ <=> D-Fructose 6-phosphate + H+ + NADH in the cytosol. mannitol-1-phosphate 5-dehydrogenase (EC 1.1.1.17), encoded by (WP_071525045.1 or BD88_RS04030 or WP_000645404.1) or (WP_000645404.1 or BD88_RS04030 or WP_071525045.1). MetaNetX MNXR83262.
- D-Mannose 6-phosphate <=> D-Fructose 6-phosphate in the cytosol. Mannose-6-Phosphate Isomerase (EC 5.3.1.8), encoded by BD88_RS11690 or BD88_RS11780 or WP_001170658.1 or BD88_RS14370. KEGG R01819; MetaNetX MNXR101382.
- NAD+ + D-Sorbitol 6-phosphate <=> D-Fructose 6-phosphate + H+ + NADH in the cytosol. sorbitol-6-phosphate dehydrogenase (EC 1.1.1.140), encoded by (WP_001195421.1 or BD88_RS01680 or BD88_RS08510) or (WP_001195421.1 or BD88_RS08510 or BD88_RS01680). MetaNetX MNXR84172.
- ATP + D-Fructose => ADP + D-Fructose 1-phosphate + H+ in the cytosol. Ketohexokinase (EC 2.7.1.3), encoded by BD88_RS01920. Rhea 18148; KEGG R00866; MetaNetX MNXR100936.
- D-Fructose 1-phosphate <=> Dihydroxyacetone phosphate + D-Glyceraldehyde in the cytosol. D-Fructose 1-Phosphate D-Glyceraldehyde-3-Phosphate-Lyase (EC 4.1.2.13), encoded by (BD88_RS07370 or BD88_RS31340) or WP_000440775.1. Rhea 30854; KEGG R02568; MetaNetX MNXR99460.
- L-Fuculose 1-phosphate <=> Dihydroxyacetone phosphate + (S)-lactaldehyde in the cytosol. L-fuculose 1-phosphate aldolase (EC 4.1.2.17), encoded by BD88_RS08030 or BD88_RS06380. MetaNetX MNXR82812.
- L-Rhamnulose 1-phosphate <=> Dihydroxyacetone phosphate + (S)-lactaldehyde in the cytosol. Rhamnulose-1-phosphate aldolase (EC 4.1.2.19), encoded by WP_001179721.1 or BD88_RS02275. MetaNetX MNXR84117.
- ATP + D-Glyceraldehyde => ADP + Glyceraldehyde 3-phosphate + H+ in the cytosol. Triokinase (EC 2.7.1.28), encoded by BD88_RS22150 or WP_000706350.1 or WP_001301934.1. KEGG R01059; MetaNetX MNXR104940.
- 2-(alpha-D-Mannosyl)-3-phosphoglycerate + H2O <=> H+ + 2(alpha-D-Mannosyl)-D-glycerate + phosphate in the cytosol. alpha-D-mannosyl-3-phosphoglycerate phosphohydrolase, encoded by WP_001303848.1.
- ATP + Erythritol <=> ADP + D-Erythritol 4-phosphate in the cytosol. ATP:erythritol 4-phosphotransferase, encoded by BD88_RS02160 or WP_000136788.1.
- beta-D-fructofuranose 2,6-bisphosphate(4-) + H2O => D-Fructose 6-phosphate + phosphate in the cytosol. Fructose-2, 6-Bisphosphate 2-Phosphatase (EC 3.1.3.46), encoded by BD88_RS22340. KEGG R02731; MetaNetX MNXR99466.
- L-fucose <=> L-fuculose in the cytosol. L-fucose isomerase (EC 5.3.1.25), encoded by BD88_RS08020 or WP_001033899.1. MetaNetX MNXR2192.
- ATP + L-fuculose => ADP + L-Fuculose 1-phosphate + H+ in the cytosol. L-fuculokinase (EC 2.7.1.51), encoded by WP_000808389.1 or BD88_RS08015. MetaNetX MNXR2193.
- ATP + L-fucose => ADP + L-Fucose 1-phosphate + H+ in the cytosol. Fucokinase (EC 2.7.1.52), encoded by WP_000091263.1 or BD88_RS10955. MetaNetX MNXR99595.
- ATP + D-Mannose => ADP + H+ + D-Mannose 6-phosphate in the cytosol. Hexokinase (D-Mannose:ATP) (EC 2.7.1.1, 2.7.1.7), no gene assigned. Rhea 11031; KEGG R01326; MetaNetX MNXR95795.
- D-Mannose 1-phosphate <=> D-Mannose 6-phosphate in the cytosol. Phosphomannomutase (EC 5.4.2.8), encoded by BD88_RS11695 or BD88_RS11785. Rhea 11143; KEGG R01818; MetaNetX MNXR101729.
- GDP + H+ + D-Mannose 1-phosphate => GDP-alpha-D-mannose(2-) + phosphate in the cytosol. Mannose-1-Phosphate Guanylyltransferase (GDP) (EC 2.7.7.22), encoded by (BD88_RS11690 or BD88_RS11780) or (BD88_RS11780 or BD88_RS11690). Rhea 12908; KEGG R00883; MetaNetX MNXR101376.
- GDP-alpha-D-mannose(2-) => GDP-4-dehydro-6-deoxy-alpha-D-mannose(2-) + H2O in the cytosol. GDP-D-Mannose Dehydratase (EC 4.2.1.47), encoded by WP_000169624.1 or BD88_RS11765 or WP_000048190.1 or BD88_RS11670. Rhea 23823; KEGG R00888; MetaNetX MNXR100377.
- GDP-4-dehydro-6-deoxy-alpha-D-mannose(2-) + H+ + NADPH => GDP-L-fucose(2-) + NADP+ in the cytosol. GDP-L-Fucose Synthase (EC 1.1.1.271), encoded by BD88_RS11770 or BD88_RS11675. Rhea 18888; KEGG R05692; MetaNetX MNXR100108.
- H2O + mannotriose (beta-1,4) <=> D-Galactose + Melibiose in the cytosol. Alpha-galactosidase (EC 3.2.1.22), encoded by BD88_RS01170. MetaNetX MNXR79744.
- H2O + D-Mannitol 1-phosphate => D-Mannitol + phosphate in the cytosol. mannitol 1 phosphatase, encoded by BD88_RS19330. MetaNetX MNXR33003.
- L-Rhamnose <=> L-Rhamnulose in the cytosol. L-rhamnose isomerase (EC 5.3.1.14), encoded by (BD88_RS02270 or WP_001301857.1) or (BD88_RS02270 or WP_001301857.1). MetaNetX MNXR4630.
- ATP + L-Rhamnulose => ADP + H+ + L-Rhamnulose 1-phosphate in the cytosol. rhamnulokinase (EC 2.7.1.5), encoded by BD88_RS02265 or WP_000144081.1. MetaNetX MNXR4631.
- H2O + NAD+ + Salicylaldehyde <=> 2 H+ + NADH + Salicylic acid, o-Hydroxybenzoic acid in the cytosol. salicylaldehyde:NAD+ oxidoreductase, encoded by BD88_RS05020 or WP_000799956.1.
- NADPH + L-Sorbose 1-phosphate <=> NADP+ + D-Sorbitol 6-phosphate in the cytosol. L-sorbose 1-phosphate reductase (EC 1.1.1.-), encoded by WP_000858545.1 or BD88_RS01705. MetaNetX MNXR59462.
- NADP+ + xylitol <=> H+ + NADPH + aldehydo-D-xylose in the cytosol. Xylitol:NADP+ oxidoreductase (EC 1.1.1.179), encoded by WP_001186359.1.